Toluene degradation in Mycobacteroides abscessus
Subsystem of 36809.583 (emmamglass/ProbioticsAndWomensHealth), a genome-scale metabolic model of Mycobacteroides abscessus. It holds 4 reactions and 7 genes.
The model file names no subsystems; reactions are grouped by the subsystem or pathway that their identifiers have in BiGG, VMH, KEGG or MetaCyc, so a group may be only a fragment of its pathway.
Identifiers like mlu:Mlut_00900 are KEGG genes, often of other species, which seem to stand in for this genome's matching genes.

- 2-Chloro-5-methyl-cis-dienelactone + H2O <-> 2-Chloro-5-methylmaleylacetate + H+ in the cytosol. Dienelactone Hydrolase (EC 3.1.1.45), encoded by mlu:Mlut_00900 or mmv:MYCMA_1746 or llu:AKJ09_01258 or mab:MAB_3265c or dpg:DESPIGER_0862.
- 3-Chloro-2-methylmaleylacetate + H+ -> 3-Chloro-2-methyldienelactone + H2O in the cytosol. Dienelactone Hydrolase (EC 3.1.1.45), encoded by mlu:Mlut_00900 or mmv:MYCMA_1746 or llu:AKJ09_01258 or mab:MAB_3265c or dpg:DESPIGER_0862.
- Benzoylsuccinyl-CoA + CoA <-> Succinyl-CoA + Benzoyl-CoA in the cytosol. rxn03867 (EC 2.3.1.-, 2.3.1.M17), encoded by azi:AzCIB_4526.
- Phenylcarbinol + NAD <-> Benzaldehyde + NADH + H+ in the cytosol. Aromatic Alcohol:Nad+ Oxidoreductase (EC 1.1.1.90), encoded by mab:MAB_4388.

Genes: mlu:Mlut_00900, mmv:MYCMA_1746, llu:AKJ09_01258, mab:MAB_3265c, dpg:DESPIGER_0862, azi:AzCIB_4526, mab:MAB_4388